Pathway: Metabolic pathways - Mycobacterium intracellulare subsp. chimaera (part 5 of 8)
KEGG pathway mchi01100
Organism: Mycobacterium intracellulare subsp. chimaera (Prokaryotes > Bacteria > Actinomycetota > Mycobacterium)
Derived from the reference map by orthology, which does not show that the pathway is active here.

Methionine degradation (module M00035, partly present)
1) L-Methionine <=> S-Adenosyl-L-methionine. Orthophosphate + Diphosphate + S-Adenosyl-L-methionine <=> ATP + L-Methionine + H2O (R00177, EC 2.5.1.6). Catalysed by S-adenosylmethionine synthetase: AN480_16940.
2) S-Adenosyl-L-methionine <=> S-Adenosyl-L-homocysteine. Reaction R04858. No gene is listed for this step.
3) S-Adenosyl-L-homocysteine <=> L-Homocysteine. S-Adenosyl-L-homocysteine + H2O <=> Adenosine + L-Homocysteine (R00192, EC 3.13.2.1). Catalysed by adenosylhomocysteinase: AN480_21380.
4) L-Serine + L-Homocysteine <=> L-Cystathionine. Reaction R01290 (AN480_06620), as in step 1 of module M00338.

C1-unit interconversion, prokaryotes (module M00140, partly present)
1) Tetrahydrofolate <=> 5,10-Methylenetetrahydrofolate. 5,10-Methylenetetrahydrofolate + Glycine + H2O <=> Tetrahydrofolate + L-Serine (R00945, EC 2.1.2.1). Catalysed by glycine hydroxymethyltransferase: AN480_06685.
2) 5,10-Methylenetetrahydrofolate <=> 5,10-Methenyltetrahydrofolate. 5,10-Methylenetetrahydrofolate + NADP+ <=> 5,10-Methenyltetrahydrofolate + NADPH (R01220, EC 1.5.1.5). Catalysed by methylenetetrahydrofolate dehydrogenase (NADP+) / methenyltetrahydrofolate cyclohydrolase: AN480_21970.
3) 5,10-Methenyltetrahydrofolate <=> 10-Formyltetrahydrofolate. 5,10-Methenyltetrahydrofolate + H2O <=> 10-Formyltetrahydrofolate + H+ (R01655, EC 3.5.4.9). Catalysed by methylenetetrahydrofolate dehydrogenase (NADP+) / methenyltetrahydrofolate cyclohydrolase: AN480_21970.
4) 10-Formyltetrahydrofolate <=> Tetrahydrofolate. Reaction R00943. No gene is listed for this step.

Isoleucine biosynthesis, pyruvate => 2-oxobutanoate (module M00535, partly present)
1) Pyruvate <=> (R)-2-Methylmalate. Reaction R07399. No gene is listed for this step.
2) (R)-2-Methylmalate <=> 2-Methylmaleate. (R)-2-Methylmalate <=> 2-Methylmaleate + H2O (R03896, EC 4.2.1.35). Catalysed by 3-isopropylmalate/(R)-2-methylmalate dehydratase large subunit: AN480_19325; 3-isopropylmalate/(R)-2-methylmalate dehydratase small subunit: AN480_19320.
3) 2-Methylmaleate <=> D-erythro-3-Methylmalate. 2-Methylmaleate + H2O <=> D-erythro-3-Methylmalate (R03898, EC 4.2.1.35). Catalysed by 3-isopropylmalate/(R)-2-methylmalate dehydratase large subunit: AN480_19325; 3-isopropylmalate/(R)-2-methylmalate dehydratase small subunit: AN480_19320.
4) D-erythro-3-Methylmalate <=> 2-Oxobutanoate. 2-Oxobutanoate + CO2 + NADH + H+ <=> D-erythro-3-Methylmalate + NAD+ (R00994, EC 1.1.1.85). Catalysed by 3-isopropylmalate dehydrogenase: AN480_19370.

Thiamine salvage pathway, HMP/HET => TMP (module M00899, partly present)
1) 5-(2-Hydroxyethyl)-4-methylthiazole <=> 4-Methyl-5-(2-phosphooxyethyl)thiazole. Reaction R04448. No gene is listed for this step.
2) New starting compound: 4-Amino-5-hydroxymethyl-2-methylpyrimidine <=> 4-Amino-2-methyl-5-(phosphooxymethyl)pyrimidine. ATP + 4-Amino-5-hydroxymethyl-2-methylpyrimidine <=> ADP + 4-Amino-2-methyl-5-(phosphooxymethyl)pyrimidine (R03471, EC 2.7.1.49). Catalysed by hydroxymethylpyrimidine/phosphomethylpyrimidine kinase: AN480_24165.
3) 4-Amino-2-methyl-5-(phosphooxymethyl)pyrimidine <=> 4-Amino-5-hydroxymethyl-2-methylpyrimidine diphosphate. Reaction R04509 (AN480_24165), as in step 7 of module M00895.
4) 4-Amino-5-hydroxymethyl-2-methylpyrimidine diphosphate + 4-Methyl-5-(2-phosphooxyethyl)thiazole <=> Thiamin monophosphate. 4-Amino-5-hydroxymethyl-2-methylpyrimidine diphosphate + 4-Methyl-5-(2-phosphooxyethyl)thiazole <=> Diphosphate + Thiamin monophosphate (R03223, EC 2.5.1.3). Catalysed by thiamine-phosphate pyrophosphorylase: AN480_24275.

GDP-DDmanHep biosynthesis, sedoheptulose-7P => GDP-DDmanHep (module M01028, partly present)
1) Sedoheptulose 7-phosphate <=> D-glycero-alpha-D-manno-Heptose 7-phosphate (R09769, EC 5.3.1.28). Catalysed by D-sedoheptulose 7-phosphate isomerase: AN480_06110, AN480_28615.
2) D-glycero-alpha-D-manno-Heptose 7-phosphate <=> D-glycero-alpha-D-manno-Heptose 1,7-bisphosphate. D-glycero-alpha-D-manno-Heptose 7-phosphate + ATP <=> D-glycero-alpha-D-manno-Heptose 1,7-bisphosphate + ADP (R09770, EC 2.7.1.168). Catalysed by D-glycero-alpha-D-manno-heptose-7-phosphate kinase: AN480_06105.
3) D-glycero-alpha-D-manno-Heptose 1,7-bisphosphate <=> D-glycero-alpha-D-manno-Heptose 1-phosphate. D-glycero-alpha-D-manno-Heptose 1,7-bisphosphate + H2O <=> D-glycero-alpha-D-manno-Heptose 1-phosphate + Orthophosphate (R09771, EC 3.1.3.83). Catalysed by D-glycero-D-manno-heptose 1,7-bisphosphate phosphatase: AN480_06115.
4) D-glycero-alpha-D-manno-Heptose 1-phosphate <=> GDP-D-glycero-alpha-D-manno-heptose. Reaction R09772. No gene is listed for this step.

Polyamine biosynthesis, arginine => agmatine => putrescine => spermidine (module M00133, partly present)
1) L-Arginine <=> Agmatine. L-Arginine <=> Agmatine + CO2 (R00566, EC 4.1.1.19). Catalysed by arginine decarboxylase: AN480_10290.
2) Agmatine <=> Putrescine. Reaction R01157. No gene is listed for this step.
3) New starting compound: S-Adenosyl-L-methionine <=> S-Adenosylmethioninamine. Reaction R00178. No gene is listed for this step.
4) S-Adenosylmethioninamine + Putrescine <=> Spermidine. S-Adenosylmethioninamine + Putrescine <=> 5'-Methylthioadenosine + Spermidine (R01920, EC 2.5.1.16). Catalysed by spermidine synthase: AN480_17605.

GABA biosynthesis, eukaryotes, putrescine => GABA (module M00135, partly present)
1) Putrescine <=> N-Acetylputrescine. Reaction R01156. No gene is listed for this step.
2) N-Acetylputrescine <=> N4-Acetylaminobutanal. N-Acetylputrescine + H2O + Oxygen <=> N4-Acetylaminobutanal + Ammonia + Hydrogen peroxide (R04025, EC 1.4.3.4). Catalysed by monoamine oxidase: AN480_06895, AN480_20545.
3) N4-Acetylaminobutanal <=> 4-Acetamidobutanoate. N4-Acetylaminobutanal + NAD+ + H2O <=> 4-Acetamidobutanoate + NADH + H+ (R05050, EC 1.2.1.3). Catalysed by aldehyde dehydrogenase (NAD+): AN480_03015, AN480_05160, AN480_05245, AN480_06985, AN480_07280, AN480_08410, AN480_09620, AN480_09790, AN480_10725, AN480_14990, AN480_17955, AN480_20955, AN480_23300, AN480_25295, AN480_25810, AN480_26115.
4) 4-Acetamidobutanoate <=> 4-Aminobutanoate. Reaction R01987. No gene is listed for this step.

Glycogen degradation, glycogen => glucose-6P (module M00855, partly present)
1) Starch <=> D-Glucose 1-phosphate. Starch + Orthophosphate <=> Amylose + D-Glucose 1-phosphate (R02111, EC 2.4.1.1). Catalysed by glycogen phosphorylase: AN480_07945; 4-alpha-glucanotransferase: AN480_14490.
2) D-Glucose 1-phosphate <=> D-Glucose 6-phosphate (R08639, EC 5.4.2.2). Catalysed by phosphoglucomutase: AN480_20065.

Further reactions
  Obtusifoliol <=> 4alpha-Methyl-5alpha-ergosta-8,14,24(28)-trien-3beta-ol. Obtusifoliol + 3 [Reduced NADPH---hemoprotein reductase] + 3 Oxygen <=> 4alpha-Methyl-5alpha-ergosta-8,14,24(28)-trien-3beta-ol + Formate + 3 [Oxidized NADPH---hemoprotein reductase] + 4 H2O (R05731, EC 1.14.14.154). Catalysed by sterol 14alpha-demethylase: AN480_02995.
  3-Hydroxypropionyl-CoA <=> Propenoyl-CoA. 3-Hydroxypropionyl-CoA <=> Propenoyl-CoA + H2O (R03045, EC 4.2.1.17). Catalysed by enoyl-CoA hydratase: AN480_06590, AN480_08590, AN480_16445, AN480_19710; 3-hydroxyacyl-CoA dehydrogenase / enoyl-CoA hydratase / 3-hydroxybutyryl-CoA epimerase: AN480_05415.
  Propenoyl-CoA <=> Propanoyl-CoA. Propanoyl-CoA + NADP+ <=> Propenoyl-CoA + NADPH + H+ (R00919, EC 1.3.1.-). Catalysed by acrylyl-CoA reductase (NADPH): AN480_20365.
  2-Methylfumaryl-CoA <=> 3-Methylfumaryl-CoA (R09283, EC 5.4.1.3). Catalysed by 2-methylfumaryl-CoA isomerase: AN480_08065.
  Lanosterol <=> 4,4-Dimethyl-5alpha-cholesta-8,14,24-trien-3beta-ol. Lanosterol + 3 [Reduced NADPH---hemoprotein reductase] + 3 Oxygen <=> 4,4-Dimethyl-5alpha-cholesta-8,14,24-trien-3beta-ol + Formate + 3 [Oxidized NADPH---hemoprotein reductase] + 4 H2O (R05640, EC 1.14.14.154). Catalysed by sterol 14alpha-demethylase: AN480_02995.
  4-Hydroxybutyryl-CoA <=> Crotonoyl-CoA. 4-Hydroxybutyryl-CoA <=> Crotonoyl-CoA + H2O (R10782, EC 4.2.1.120). Catalysed by 4-hydroxybutyryl-CoA dehydratase / vinylacetyl-CoA-Delta-isomerase: AN480_13630.
  2-Hydroxymuconate semialdehyde <=> 2-Hydroxy-2,4-pentadienoate. 2-Hydroxy-2,4-pentadienoate + Formate <=> 2-Hydroxymuconate semialdehyde + H2O (R02604, EC 3.7.1.9). Catalysed by 2-hydroxymuconate-semialdehyde hydrolase: AN480_04855.
  2-Hydroxy-5-methyl-cis,cis-muconic semialdehyde <=> 2-Hydroxy-cis-hex-2,4-dienoate. 2-Hydroxy-5-methyl-cis,cis-muconic semialdehyde + H2O <=> Formate + 2-Hydroxy-cis-hex-2,4-dienoate (R05865, EC 3.7.1.9). Catalysed by 2-hydroxymuconate-semialdehyde hydrolase: AN480_04855.
  OPC8-CoA <=> trans-2-Enoyl-OPC8-CoA. OPC8-CoA + FAD <=> trans-2-Enoyl-OPC8-CoA + FADH2 (R07888, EC 1.3.3.6). Catalysed by acyl-CoA oxidase: AN480_10415.
  3-Oxo-OPC8-CoA <=> OPC6-CoA. OPC6-CoA + Acetyl-CoA <=> CoA + 3-Oxo-OPC8-CoA (R07891, EC 2.3.1.16). Catalysed by acetyl-CoA acyltransferase: AN480_04775, AN480_05025, AN480_06990, AN480_10865, AN480_18580, AN480_21285.
  OPC6-CoA <=> trans-2-Enoyl-OPC6-CoA. OPC6-CoA + FAD <=> trans-2-Enoyl-OPC6-CoA + FADH2 (R07892, EC 1.3.3.6). Catalysed by acyl-CoA oxidase: AN480_10415.
  3-Oxo-OPC6-CoA <=> OPC4-CoA. OPC4-CoA + Acetyl-CoA <=> CoA + 3-Oxo-OPC6-CoA (R07895, EC 2.3.1.16). Catalysed by acetyl-CoA acyltransferase: AN480_04775, AN480_05025, AN480_06990, AN480_10865, AN480_18580, AN480_21285.
  OPC4-CoA <=> trans-2-Enoyl-OPC4-CoA. OPC4-CoA + FAD <=> trans-2-Enoyl-OPC4-CoA + FADH2 (R07896, EC 1.3.3.6). Catalysed by acyl-CoA oxidase: AN480_10415.
  3-Oxo-OPC4-CoA <=> (+)-7-Isojasmonic acid CoA. (+)-7-Isojasmonic acid CoA + Acetyl-CoA <=> CoA + 3-Oxo-OPC4-CoA (R07899, EC 2.3.1.16). Catalysed by acetyl-CoA acyltransferase: AN480_04775, AN480_05025, AN480_06990, AN480_10865, AN480_18580, AN480_21285.
  N-Acetyl-D-glucosaminyldiphosphodolichol <=> N,N'-Chitobiosyldiphosphodolichol. UDP-N-acetyl-D-glucosamine + N-Acetyl-D-glucosaminyldiphosphodolichol <=> UDP + N,N'-Chitobiosyldiphosphodolichol (R05970, EC 2.4.1.141). Catalysed by beta-1,4-N-acetylglucosaminyltransferase: AN480_06225.
  (2S)-Ethylmalonyl-CoA <=> (2R)-Ethylmalonyl-CoA (R09979, EC 5.1.99.1). Catalysed by methylmalonyl-CoA/ethylmalonyl-CoA epimerase: AN480_07920.
  2-Oxoglutarate <=> L-Glutamate. L-Glutamate + NADP+ + H2O <=> 2-Oxoglutarate + Ammonia + NADPH + H+ (R00248, EC 1.4.1.13). Catalysed by glutamate synthase (NADPH) large chain: AN480_00900; glutamate synthase (NADPH) small chain: gltD (AN480_00905).
  5'-Methylthioadenosine <=> S-Methyl-5-thio-D-ribose 1-phosphate. 5'-Methylthioadenosine + Orthophosphate <=> Adenine + S-Methyl-5-thio-D-ribose 1-phosphate (R01402, EC 2.4.2.28). Catalysed by 5'-methylthioadenosine phosphorylase: AN480_23525; purine-nucleoside/S-methyl-5'-thioadenosine phosphorylase / adenosine deaminase: AN480_11815.
  Cobalt-sirohydrochlorin <=> Cobalt-factor III. Cobalt-sirohydrochlorin + S-Adenosyl-L-methionine <=> Cobalt-factor III + S-Adenosyl-L-homocysteine (R05808, EC 2.1.1.151). Catalysed by precorrin-2 C20-methyltransferase / precorrin-3B C17-methyltransferase: AN480_12210.
  Cobalt-precorrin 4 <=> Cobalt-precorrin 5A. Cobalt-precorrin 4 + S-Adenosyl-L-methionine <=> Cobalt-precorrin 5A + S-Adenosyl-L-homocysteine (R05810, EC 2.1.1.271). Catalysed by precorrin-4/cobalt-precorrin-4 C11-methyltransferase: AN480_12190.
  Cobalt-precorrin 6 <=> Cobalt-dihydro-precorrin 6. Cobalt-precorrin 6 + NADH + H+ <=> Cobalt-dihydro-precorrin 6 + NAD+ (R05812, EC 1.3.1.106). Catalysed by precorrin-6A/cobalt-precorrin-6A reductase: AN480_12195.
  Cobalt-dihydro-precorrin 6 <=> Cobalt-precorrin 7. Cobalt-dihydro-precorrin 6 + S-Adenosyl-L-methionine <=> Cobalt-precorrin 7 + S-Adenosyl-L-homocysteine + CO2 (R07774, EC 2.1.1.196). Catalysed by precorrin-6B C5,15-methyltransferase / cobalt-precorrin-6B C5,C15-methyltransferase: AN480_12185.
  Cobalt-precorrin 7 <=> Cobalt-precorrin 8. Cobalt-precorrin 7 + S-Adenosyl-L-methionine <=> Cobalt-precorrin 8 + S-Adenosyl-L-homocysteine (R07775, EC 2.1.1.289). Catalysed by precorrin-6B C5,15-methyltransferase / cobalt-precorrin-6B C5,C15-methyltransferase: AN480_12185.
  Cobalt-precorrin 8 <=> Cobyrinate (R05814, EC 5.4.99.60). Catalysed by precorrin-8X/cobalt-precorrin-8 methylmutase: AN480_12215.
  Cobyrinate <=> Cob(II)yrinate a,c diamide. Cobyrinate + 2 L-Glutamine + 2 ATP + 2 H2O <=> Cob(II)yrinate a,c diamide + 2 L-Glutamate + 2 ADP + 2 Orthophosphate (R05815, EC 6.3.5.11). Catalysed by cobyrinic acid a,c-diamide synthase: AN480_18680.
  Geranylgeranyl diphosphate <=> Prephytoene diphosphate. 2 Geranylgeranyl diphosphate <=> Diphosphate + Prephytoene diphosphate (R02065, EC 2.5.1.32). Catalysed by 15-cis-phytoene synthase: AN480_19595.
  Prephytoene diphosphate <=> 15-cis-Phytoene. Prephytoene diphosphate <=> Diphosphate + 15-cis-Phytoene (R04218, EC 2.5.1.32). Catalysed by 15-cis-phytoene synthase: AN480_19595.
  trans-Anhydromevalonate 5-phosphate <=> Isopentenyl phosphate. trans-Anhydromevalonate 5-phosphate <=> Isopentenyl phosphate + CO2 (R12895, EC 4.1.1.126). Catalysed by flavin prenyltransferase: AN480_20905.
  Dolichyl phosphate D-mannose + [Protein]-L-serine <=> (Man)1 (Ser/Thr)1. Dolichyl phosphate D-mannose + [Protein]-L-serine <=> Dolichyl phosphate + G13027 (R07620, EC 2.4.1.109). Catalysed by dolichyl-phosphate-mannose-protein mannosyltransferase: AN480_06145.
  5-Aminopentanoate <=> 5-Oxopentanoate. 5-Aminopentanoate + 2-Oxoglutarate <=> 5-Oxopentanoate + L-Glutamate (R02274, EC 2.6.1.48). Catalysed by 4-aminobutyrate aminotransferase / (S)-3-amino-2-methylpropionate transaminase / 5-aminovalerate transaminase: AN480_17545.
  5-Oxopentanoate <=> Glutarate. 5-Oxopentanoate + NAD+ + H2O <=> Glutarate + NADH + H+ (R02401, EC 1.2.1.20). Catalysed by succinate-semialdehyde dehydrogenase / glutarate-semialdehyde dehydrogenase: AN480_15165, AN480_25220.
  Glutaryl-CoA <=> Crotonoyl-CoA. Glutaryl-CoA + Electron-transferring flavoprotein <=> Crotonoyl-CoA + Reduced electron-transferring flavoprotein + CO2 (R02488, EC 1.3.8.6). Catalysed by glutaryl-CoA dehydrogenase: AN480_24345.
  L-2-Aminoadipate 6-semialdehyde <=> L-2-Aminoadipate (R13037). Catalysed by L-aminoadipate-semialdehyde dehydrogenase: AN480_21680.
  D-Glycerate <=> 2-Phospho-D-glycerate. D-Glycerate + ATP <=> 2-Phospho-D-glycerate + ADP (R08572, EC 2.7.1.165). Catalysed by glycerate 2-kinase: AN480_11555.
  D-Ribulose 1,5-bisphosphate <=> 2-Phosphoglycolate + 3-Phospho-D-glycerate. D-Ribulose 1,5-bisphosphate + Oxygen <=> 3-Phospho-D-glycerate + 2-Phosphoglycolate (R03140, EC 4.1.1.39). Catalysed by ribulose-bisphosphate carboxylase large chain: AN480_28575; ribulose-bisphosphate carboxylase small chain: AN480_28580.
  2-Phosphoglycolate <=> Glycolate. 2-Phosphoglycolate + H2O <=> Glycolate + Orthophosphate (R01334, EC 3.1.3.18). Catalysed by phosphoglycolate phosphatase: AN480_11350.
  Glycolate + Oxygen <=> Glyoxylate + Hydrogen peroxide (R00475, EC 1.1.3.15). Catalysed by glycolate dehydrogenase FAD-linked subunit: AN480_07545, AN480_11090.
  3-Ketoglutaryl-[acp] methyl ester <=> 3-Hydroxyglutaryl-[acp] methyl ester. 3-Ketoglutaryl-[acp] methyl ester + NADPH + H+ <=> 3-Hydroxyglutaryl-[acp] methyl ester + NADP+ (R10116, EC 1.1.1.100). Catalysed by 3-oxoacyl-[acyl-carrier protein] reductase: AN480_02550, AN480_04945, AN480_08055, AN480_08130, AN480_09665, AN480_09725, AN480_09735, AN480_09860, AN480_12255, AN480_14970, AN480_21240, AN480_25070, AN480_26370, AN480_26435.
  3-Ketopimeloyl-[acp] methyl ester <=> 3-Hydroxypimeloyl-[acp] methyl ester. 3-Ketopimeloyl-[acp] methyl ester + NADPH + H+ <=> 3-Hydroxypimeloyl-[acp] methyl ester + NADP+ (R10120, EC 1.1.1.100). Catalysed by 3-oxoacyl-[acyl-carrier protein] reductase: AN480_02550, AN480_04945, AN480_08055, AN480_08130, AN480_09665, AN480_09725, AN480_09735, AN480_09860, AN480_12255, AN480_14970, AN480_21240, AN480_25070, AN480_26370, AN480_26435.
  Guanosine <=> alpha-D-Ribose 1-phosphate. Guanosine + Orthophosphate <=> Guanine + alpha-D-Ribose 1-phosphate (R02147, EC 2.4.2.1). Catalysed by purine-nucleoside phosphorylase: AN480_21780; purine-nucleoside/S-methyl-5'-thioadenosine phosphorylase / adenosine deaminase: AN480_11815.
  D-Ribulose 1-phosphate <=> Glycerone phosphate. D-Ribulose 1-phosphate <=> Glycerone phosphate + Glycolaldehyde (R12696, EC 4.1.2.17). Catalysed by L-fuculose-phosphate aldolase: AN480_17215, AN480_22575.
  4-Hydroxy-3-polyprenylbenzoate <=> 2-Polyprenylphenol. 2-Polyprenylphenol + CO2 <=> 4-Hydroxy-3-polyprenylbenzoate (R04985, EC 4.1.1.98). Catalysed by flavin prenyltransferase: AN480_20905.
  2-Methoxy-6-all-trans-polyprenyl-1,4-benzoquinol <=> 5-Methoxy-2-methyl-3-(all-trans-polyprenyl)benzene-1,4-diol. S-Adenosyl-L-methionine + 2-Methoxy-6-all-trans-polyprenyl-1,4-benzoquinol <=> S-Adenosyl-L-homocysteine + 5-Methoxy-2-methyl-3-(all-trans-polyprenyl)benzene-1,4-diol (R09737, EC 2.1.1.201). Catalysed by demethylmenaquinone methyltransferase / 2-methoxy-6-polyprenyl-1,4-benzoquinol methylase: AN480_23260.
  Xylitol <=> D-Xylulose. Xylitol + NAD+ <=> D-Xylulose + NADH + H+ (R01896, EC 1.1.1.14). Catalysed by L-iditol 2-dehydrogenase: AN480_09710, AN480_25680.
  D-Xylulose <=> D-Xylulose 5-phosphate. ATP + D-Xylulose <=> ADP + D-Xylulose 5-phosphate (R01639, EC 2.7.1.17). Catalysed by xylulokinase: AN480_22565, AN480_24665.
  2-(1,2-Epoxy-1,2-dihydrophenyl)acetyl-CoA <=> 2-Oxepin-2(3H)-ylideneacetyl-CoA (R09837, EC 5.3.3.18). Catalysed by 2-(1,2-epoxy-1,2-dihydrophenyl)acetyl-CoA isomerase: AN480_08110, AN480_09895, AN480_09905.
  3-Oxo-5,6-dehydrosuberyl-CoA <=> 5-Carboxy-2-pentenoyl-CoA. 3-Oxo-5,6-dehydrosuberyl-CoA + CoA <=> 5-Carboxy-2-pentenoyl-CoA + Acetyl-CoA (R09839, EC 2.3.1.223). Catalysed by 2-(1,2-epoxy-1,2-dihydrophenyl)acetyl-CoA isomerase: AN480_08110, AN480_09895, AN480_09905.
  5-Carboxy-2-pentenoyl-CoA <=> (3S)-3-Hydroxyadipyl-CoA. 5-Carboxy-2-pentenoyl-CoA + H2O <=> (3S)-3-Hydroxyadipyl-CoA (R06942, EC 4.2.1.17). Catalysed by enoyl-CoA hydratase: AN480_06590, AN480_08590, AN480_16445, AN480_19710; 3-hydroxyacyl-CoA dehydrogenase / enoyl-CoA hydratase / 3-hydroxybutyryl-CoA epimerase: AN480_05415.
  (3S)-3-Hydroxyadipyl-CoA <=> 3-Oxoadipyl-CoA. (3S)-3-Hydroxyadipyl-CoA + NAD+ <=> 3-Oxoadipyl-CoA + NADH + H+ (R06941, EC 1.1.1.157, 1.1.1.35). Catalysed by 3-hydroxybutyryl-CoA dehydrogenase: AN480_23865; 3-hydroxyacyl-CoA dehydrogenase / enoyl-CoA hydratase / 3-hydroxybutyryl-CoA epimerase: AN480_05415.
  3-Oxoadipyl-CoA <=> Succinyl-CoA. Succinyl-CoA + Acetyl-CoA <=> CoA + 3-Oxoadipyl-CoA (R00829, EC 2.3.1.16). Catalysed by acetyl-CoA acyltransferase: AN480_04775, AN480_05025, AN480_06990, AN480_10865, AN480_18580, AN480_21285.
  L-Galactose <=> L-Galactono-1,4-lactone. L-Galactose + NAD+ <=> L-Galactono-1,4-lactone + NADH + H+ (R07675, EC 1.1.1.122). Catalysed by D-threo-aldose 1-dehydrogenase: AN480_06205.
  Pyruvate <=> L-Alanine. L-Alanine + 2-Oxoglutarate <=> Pyruvate + L-Glutamate (R00258, EC 2.6.1.2). Catalysed by alanine-synthesizing transaminase: AN480_24565.
  5,10-Methylenetetrahydromethanopterin <=> 5-Methyl-5,6,7,8-tetrahydromethanopterin. 5,10-Methylenetetrahydromethanopterin + Reduced coenzyme F420 <=> 5-Methyl-5,6,7,8-tetrahydromethanopterin + Coenzyme F420 (R04464, EC 1.5.98.2). Catalysed by 5,10-methylenetetrahydromethanopterin reductase: AN480_04710, AN480_12585, AN480_20895.
  (6Z,9Z,12Z,15Z,18Z,21Z)-Tetracosahexaenoyl-CoA => (2E,6Z,9Z,12Z,15Z,18Z,21Z)-Tetracosaheptaenoyl-CoA. (6Z,9Z,12Z,15Z,18Z,21Z)-Tetracosahexaenoyl-CoA + Oxygen <=> (2E,6Z,9Z,12Z,15Z,18Z,21Z)-Tetracosaheptaenoyl-CoA + Hydrogen peroxide (R07934, EC 1.3.3.6). Catalysed by acyl-CoA oxidase: AN480_10415.
  (6Z,9Z,12Z,15Z,18Z)-Tetracosapentaenoyl-CoA => (2E,6Z,9Z,12Z,15Z,18Z)-Tetracosahexaenoyl-CoA. (6Z,9Z,12Z,15Z,18Z)-Tetracosapentaenoyl-CoA + Oxygen <=> (2E,6Z,9Z,12Z,15Z,18Z)-Tetracosahexaenoyl-CoA + Hydrogen peroxide (R07950, EC 1.3.3.6). Catalysed by acyl-CoA oxidase: AN480_10415.
  Anthraniloyl-CoA <=> 2-Methylquinolin-4-ol. Anthraniloyl-CoA + 2 Malonyl-CoA <=> 2-Methylquinolin-4-ol + 3 CO2 + 3 CoA (R12049, EC 2.3.1.-). Catalysed by acyl carrier protein: AN480_00155, AN480_11280, AN480_14210.
  Indoleglycerol phosphate <=> Indole. Indoleglycerol phosphate <=> Indole + D-Glyceraldehyde 3-phosphate (R02340, EC 4.2.1.20). Catalysed by tryptophan synthase alpha chain: AN480_15705; tryptophan synthase beta chain: AN480_15710.
  Nitric oxide <=> Nitrous oxide. 2 Nitric oxide + 2 Ferrocytochrome c + 2 H+ <=> Nitrous oxide + 2 Ferricytochrome c + H2O (R00294, EC 1.7.2.5). Catalysed by nitric oxide reductase subunit B: AN480_10115, AN480_20320.
  Acetate <=> Acetyl-CoA. ATP + Acetate + CoA <=> AMP + Diphosphate + Acetyl-CoA (R00235, EC 6.2.1.1). Catalysed by acetyl-CoA synthetase: AN480_02055.
  2-Oxo-3-hydroxy-4-phosphobutanoate <=> O-Phospho-4-hydroxy-L-threonine. O-Phospho-4-hydroxy-L-threonine + 2-Oxoglutarate <=> 2-Oxo-3-hydroxy-4-phosphobutanoate + L-Glutamate (R05085, EC 2.6.1.52). Catalysed by phosphoserine aminotransferase: AN480_05585.
  Pyridoxine phosphate <=> Pyridoxal phosphate. Pyridoxine phosphate + Oxygen <=> Hydrogen peroxide + Pyridoxal phosphate (R00278, EC 1.4.3.5). Catalysed by pyridoxamine 5'-phosphate oxidase: AN480_05610.
  L-4-Hydroxyphenylglycine + L-Arginine + L-Serine <=> Nocardicin G. 5 ATP + 3 L-4-Hydroxyphenylglycine + L-Arginine + L-Serine + H2O <=> 5 AMP + 5 Diphosphate + Nocardicin G + L-4-Hydroxyphenylglycyl-L-arginine (R10880). Catalysed by MbtH protein: AN480_10220.
  Adenosine <=> Inosine. Adenosine + H2O <=> Inosine + Ammonia (R01560, EC 3.5.4.4). Catalysed by adenosine deaminase: AN480_21830; purine-nucleoside/S-methyl-5'-thioadenosine phosphorylase / adenosine deaminase: AN480_11815.
  Inosine <=> Hypoxanthine. Inosine + Orthophosphate <=> Hypoxanthine + alpha-D-Ribose 1-phosphate (R01863, EC 2.4.2.1). Catalysed by purine-nucleoside phosphorylase: AN480_21780; purine-nucleoside/S-methyl-5'-thioadenosine phosphorylase / adenosine deaminase: AN480_11815.
  Thiamin monophosphate <=> Thiamine. Thiamin monophosphate + H2O <=> Thiamine + Orthophosphate (R02135, EC 3.1.3.100). Catalysed by ribosome biogenesis GTPase / thiamine phosphate phosphatase: AN480_21275.
  2-trans,6-trans-Farnesal <=> Farnesoic acid. 2-trans,6-trans-Farnesal + NAD+ + H2O <=> Farnesoic acid + NADH + H+ (R08146, EC 1.2.1.3). Catalysed by aldehyde dehydrogenase (NAD+): AN480_03015, AN480_05160, AN480_05245, AN480_06985, AN480_07280, AN480_08410, AN480_09620, AN480_09790, AN480_10725, AN480_14990, AN480_17955, AN480_20955, AN480_23300, AN480_25295, AN480_25810, AN480_26115.
  L-Threonine <=> 2-Oxobutanoate. L-Threonine <=> 2-Oxobutanoate + Ammonia (R00996, EC 4.3.1.19). Catalysed by threonine dehydratase: AN480_15930.
  Ammonia <=> L-Glutamine. ATP + L-Glutamate + Ammonia <=> ADP + Orthophosphate + L-Glutamine (R00253, EC 6.3.1.2). Catalysed by glutamine synthetase: AN480_11440, AN480_11465, AN480_13985, AN480_18760.
  (2R)-3-Sulfolactate <=> 3-Sulfopyruvate. (2R)-3-Sulfolactate + NAD+ <=> 3-Sulfopyruvate + NADH + H+ (R07136, EC 1.1.1.37). Catalysed by malate dehydrogenase: AN480_07475.
  Sedoheptulose 7-phosphate <=> D-glycero-beta-D-manno-Heptose 7-phosphate (R05645, EC 5.3.1.28). Catalysed by D-sedoheptulose 7-phosphate isomerase: AN480_06110, AN480_28615.
  D-glycero-beta-D-manno-Heptose 1,7-bisphosphate <=> D-glycero-beta-D-manno-Heptose 1-phosphate. D-glycero-beta-D-manno-Heptose 1,7-bisphosphate + H2O <=> D-glycero-beta-D-manno-Heptose 1-phosphate + Orthophosphate (R05647, EC 3.1.3.82). Catalysed by D-glycero-D-manno-heptose 1,7-bisphosphate phosphatase: AN480_06115.
  Homogentisate <=> 4-Maleylacetoacetate. Homogentisate + Oxygen <=> 4-Maleylacetoacetate (R02519, EC 1.13.11.5). Catalysed by homogentisate 1,2-dioxygenase: AN480_20375.
  Propanoyl-CoA <=> Propenoyl-CoA. Propanoyl-CoA + Oxygen <=> Propenoyl-CoA + Hydrogen peroxide (R12356, EC 1.3.3.6). Catalysed by acyl-CoA oxidase: AN480_10415.
  3-Oxopropanoate <=> Acetyl-CoA. 3-Oxopropanoate + CoA + NAD+ <=> Acetyl-CoA + CO2 + NADH + H+ (R00705, EC 1.2.1.18, 1.2.1.27). Catalysed by malonate-semialdehyde dehydrogenase (acetylating) / methylmalonate-semialdehyde dehydrogenase: AN480_22510.
  3-Oxopropanoate <=> Acetyl-CoA. 3-Oxopropanoate + CoA + NADP+ <=> Acetyl-CoA + CO2 + NADPH + H+ (R00706, EC 1.2.1.18). Catalysed by malonate-semialdehyde dehydrogenase (acetylating) / methylmalonate-semialdehyde dehydrogenase: AN480_22510.
  O-Phospho-L-homoserine <=> L-Threonine. O-Phospho-L-homoserine + H2O <=> L-Threonine + Orthophosphate (R01466, EC 4.2.3.1). Catalysed by threonine synthase: AN480_07755, AN480_09460, AN480_12870.
  2-Hydroxycyclohexane-1-carbonyl-CoA <=> 2-Oxocyclohexane-1-carbonyl-CoA. 2-Hydroxycyclohexane-1-carbonyl-CoA + NAD+ <=> 2-Oxocyclohexane-1-carbonyl-CoA + NADH + H+ (R05582, EC 1.1.1.-). Catalysed by 2-hydroxycyclohexanecarboxyl-CoA dehydrogenase: AN480_00475, AN480_05240, AN480_14870, AN480_19990, AN480_24340.
  Acetyl-CoA <=> Acetyl-[acyl-carrier protein]. Acetyl-CoA + Acyl-carrier protein <=> CoA + Acetyl-[acyl-carrier protein] (R01624, EC 2.3.1.-). Catalysed by fatty acid synthase, bacteria type: AN480_08440.
  (Z)-3-Ureidoacrylate peracid <=> (Z)-3-Peroxyaminoacrylate. (Z)-3-Ureidoacrylate peracid + H2O <=> (Z)-3-Peroxyaminoacrylate + Carbamate (R09947, EC 3.5.1.110). Catalysed by ureidoacrylate peracid hydrolase: AN480_01645.
  L-Serine <=> Pyruvate. L-Serine <=> Pyruvate + Ammonia (R00220, EC 4.3.1.19). Catalysed by threonine dehydratase: AN480_15930.
  3-Aminopropanal <=> beta-Alanine. 3-Aminopropanal + NAD+ + H2O <=> beta-Alanine + NADH + H+ (R00904, EC 1.2.1.3). Catalysed by aldehyde dehydrogenase (NAD+): AN480_03015, AN480_05160, AN480_05245, AN480_06985, AN480_07280, AN480_08410, AN480_09620, AN480_09790, AN480_10725, AN480_14990, AN480_17955, AN480_20955, AN480_23300, AN480_25295, AN480_25810, AN480_26115.
  8-Amino-7-(carboxyamino)nonanoate <=> Dethiobiotin. 8-Amino-7-(carboxyamino)nonanoate + ATP <=> Dethiobiotin + ADP + Orthophosphate (R12934, EC 6.3.3.3). Catalysed by dethiobiotin synthetase: AN480_15865.
  D-Glucose 1-phosphate <=> CDP-glucose. CTP + D-Glucose 1-phosphate <=> Diphosphate + CDP-glucose (R00956, EC 2.7.7.33). Catalysed by glucose-1-phosphate cytidylyltransferase: AN480_16180.
  1D-myo-Inositol 3-phosphate <=> myo-Inositol. 1D-myo-Inositol 3-phosphate + H2O <=> myo-Inositol + Orthophosphate (R01187, EC 3.1.3.25). Catalysed by myo-inositol-1(or 4)-monophosphatase: AN480_15750, AN480_18150, AN480_22800.
  2-Oxo-2,3-dihydrofuran-5-acetate <=> 3-Oxoadipate. 2-Oxo-2,3-dihydrofuran-5-acetate + H2O <=> 3-Oxoadipate (R02991, EC 3.1.1.24). Catalysed by 3-oxoadipate enol-lactonase: AN480_25345.
  sn-Glycerol 3-phosphate <=> 1-Acyl-sn-glycerol 3-phosphate. sn-Glycerol 3-phosphate + Acyl-CoA <=> 1-Acyl-sn-glycerol 3-phosphate + CoA (R00851, EC 2.3.1.15). Catalysed by glycerol-3-phosphate O-acyltransferase: AN480_08620, AN480_15945.
  1-Acyl-sn-glycerol 3-phosphate <=> Phosphatidate. Phosphatidate + CoA <=> 1-Acyl-sn-glycerol 3-phosphate + Acyl-CoA (R02241, EC 2.3.1.51). Catalysed by 1-acyl-sn-glycerol-3-phosphate acyltransferase: AN480_11670.
  1,2-Diacyl-sn-glycerol <=> Triacylglycerol. Triacylglycerol + CoA <=> 1,2-Diacyl-sn-glycerol + Acyl-CoA (R02251, EC 2.3.1.20). Catalysed by wax synthase / diacylglycerol O-acyltransferase: AN480_01580, AN480_03145, AN480_08610, AN480_10000, AN480_14890, AN480_16805, AN480_21320, AN480_25330; diacylglycerol O-acyltransferase / trehalose O-mycolyltransferase / mycolyltransferase Ag85: AN480_01125, AN480_13940, AN480_26030.
  2,5-Dioxopentanoate <=> 2-Oxoglutarate. 2,5-Dioxopentanoate + NADP+ + H2O <=> 2-Oxoglutarate + NADPH + H+ (R00264, EC 1.2.1.3). Catalysed by aldehyde dehydrogenase (NAD+): AN480_03015, AN480_05160, AN480_05245, AN480_06985, AN480_07280, AN480_08410, AN480_09620, AN480_09790, AN480_10725, AN480_14990, AN480_17955, AN480_20955, AN480_23300, AN480_25295, AN480_25810, AN480_26115.
  (S)-1-Pyrroline-5-carboxylate <=> L-Proline. L-Proline + NAD+ <=> (S)-1-Pyrroline-5-carboxylate + NADH + H+ (R01248, EC 1.5.1.2). Catalysed by pyrroline-5-carboxylate reductase: AN480_23730.
  1-Acylglycerol <=> Glycerol. 1-Acylglycerol + H2O <=> Glycerol + Fatty acid (R01351, EC 3.1.1.23). Catalysed by acylglycerol lipase: AN480_25525.
  L-Arogenate <=> L-Phenylalanine. L-Arogenate <=> L-Phenylalanine + H2O + CO2 (R00691, EC 4.2.1.51). Catalysed by prephenate dehydratase: AN480_01005.
  UDP-alpha-D-galactose <=> UDP-alpha-D-galactofuranose (R00505, EC 5.4.99.9). Catalysed by UDP-galactopyranose mutase: AN480_01100.
  Hexadecanoic acid <=> Palmitoyl-CoA. ATP + Hexadecanoic acid + CoA <=> AMP + Palmitoyl-CoA + Diphosphate (R01280, EC 6.2.1.3). Catalysed by long-chain-fatty-acid---CoA ligase: AN480_04745, AN480_08095, AN480_09875, AN480_11645, AN480_25310.
  Ubiquinone + NADH + H+ => Ubiquinol + NAD+. Ubiquinone + NADH + H+ + 4 H+ <=> Ubiquinol + NAD+ + 4 H+ (R11945, EC 7.1.1.2). Catalysed by NADH-quinone oxidoreductase subunit A: AN480_09410, AN480_12765, AN480_20425, AN480_28805; NADH-quinone oxidoreductase subunit B: AN480_20430, AN480_28800; NADH-quinone oxidoreductase subunit C: AN480_20435, AN480_28795; NADH-quinone oxidoreductase subunit D: AN480_20440, AN480_28790; NADH-quinone oxidoreductase subunit E: AN480_20445, AN480_28785; NADH-quinone oxidoreductase subunit F: AN480_20450, AN480_28780; NADH-quinone oxidoreductase subunit G: AN480_20455, AN480_28775; NADH-quinone oxidoreductase subunit H: AN480_09395, AN480_12755, AN480_20460; NADH-quinone oxidoreductase subunit I: AN480_20465, AN480_28765; NADH-quinone oxidoreductase subunit J: AN480_09390, AN480_12750, AN480_20470; NADH-quinone oxidoreductase subunit K: AN480_20475, AN480_28755; NADH-quinone oxidoreductase subunit L: AN480_09380, AN480_12740, AN480_20480, AN480_28750; NADH-quinone oxidoreductase subunit M: AN480_09375, AN480_12735, AN480_20485, AN480_28745; NADH-quinone oxidoreductase subunit N: AN480_09370, AN480_12730, AN480_20490, AN480_28740; NAD(P)H-quinone oxidoreductase subunit 4L: AN480_09385, AN480_12745.
  D-Ribose 5-phosphate <=> 5-Phospho-alpha-D-ribose 1-diphosphate. ATP + D-Ribose 5-phosphate <=> AMP + 5-Phospho-alpha-D-ribose 1-diphosphate (R01049, EC 2.7.6.1). Catalysed by ribose-phosphate pyrophosphokinase: AN480_06370.
  D-Ribose 5-phosphate + D-Glyceraldehyde 3-phosphate + L-Glutamine <=> Pyridoxal phosphate. D-Ribose 5-phosphate + D-Glyceraldehyde 3-phosphate + L-Glutamine <=> Pyridoxal phosphate + L-Glutamate + 3 H2O + Orthophosphate (R10089, EC 4.3.3.6). Catalysed by pyridoxal 5'-phosphate synthase pdxS subunit: AN480_17625; pyridoxal 5'-phosphate synthase pdxT subunit: AN480_17615.
  2-Oxoadipate <=> Glutaryl-CoA. 2-Oxoadipate + CoA + NAD+ <=> Glutaryl-CoA + CO2 + NADH + H+ (R01933, EC 1.2.1.-). Catalysed by dihydrolipoyl dehydrogenase: AN480_23895.
  Malonyl-[acyl-carrier protein] + Hexadecanoyl-[acp] <=> 3-Oxostearoyl-[acp]. Hexadecanoyl-[acp] + Malonyl-[acyl-carrier protein] <=> 3-Oxostearoyl-[acp] + Acyl-carrier protein + CO2 (R07762, EC 2.3.1.-). Catalysed by fatty acid synthase, bacteria type: AN480_08440.
  3-Oxostearoyl-[acp] <=> (3R)-3-Hydroxyoctadecanoyl-[acyl-carrier protein]. 3-Oxostearoyl-[acp] + NADPH + H+ <=> (3R)-3-Hydroxyoctadecanoyl-[acyl-carrier protein] + NADP+ (R07763, EC 1.1.1.100, 2.3.1.-). Catalysed by 3-oxoacyl-[acyl-carrier protein] reductase: AN480_02550, AN480_04945, AN480_08055, AN480_08130, AN480_09665, AN480_09725, AN480_09735, AN480_09860, AN480_12255, AN480_14970, AN480_21240, AN480_25070, AN480_26370, AN480_26435; fatty acid synthase, bacteria type: AN480_08440.
